Biosynthesis of secondary metabolites - Reichenbachiella agarivorans (part 1 of 2)
KEGG pathway rek01110
Organism: Reichenbachiella agarivorans (Prokaryotes > Bacteria > Bacteroidota > Reichenbachiella)
Projected from a reference pathway through KEGG orthologs, so not all of it need apply to this organism.
Class: Pathway map

[Valine/isoleucine biosynthesis, pyruvate => valine / 2-oxobutanoate => isoleucine (module M00019, complete in this genome)]
(1) Pyruvate <=> (S)-2-Acetolactate. (S)-2-Acetolactate + CO2 <=> 2 Pyruvate (R00226, EC 2.2.1.6). Catalysed by acetolactate synthase I/II/III large subunit: ilvB (N6H18_08450); acetolactate synthase I/III small subunit: ilvN (N6H18_08455).
(2) (S)-2-Acetolactate <=> 3-Hydroxy-3-methyl-2-oxobutanoic acid (R05071, EC 1.1.1.86). Catalysed by ketol-acid reductoisomerase: ilvC (N6H18_15055).
(3) 3-Hydroxy-3-methyl-2-oxobutanoic acid <=> (R)-2,3-Dihydroxy-3-methylbutanoate. (R)-2,3-Dihydroxy-3-methylbutanoate + NADP+ <=> 3-Hydroxy-3-methyl-2-oxobutanoic acid + NADPH + H+ (R04440, EC 1.1.1.86). Catalysed by ketol-acid reductoisomerase: ilvC.
Alternative to steps 2-3: (S)-2-Acetolactate => (R)-2,3-Dihydroxy-3-methylbutanoate. (R)-2,3-Dihydroxy-3-methylbutanoate + NADP+ <=> (S)-2-Acetolactate + NADPH + H+ (R04439, EC 1.1.1.86). Catalysed by ketol-acid reductoisomerase: ilvC.
(4) (R)-2,3-Dihydroxy-3-methylbutanoate <=> 3-Methyl-2-oxobutanoic acid. (R)-2,3-Dihydroxy-3-methylbutanoate <=> 3-Methyl-2-oxobutanoic acid + H2O (R04441, EC 4.2.1.9). Catalysed by dihydroxy-acid dehydratase: ilvD (N6H18_08445).
(5) 3-Methyl-2-oxobutanoic acid <=> L-Valine. L-Valine + 2-Oxoglutarate <=> 3-Methyl-2-oxobutanoic acid + L-Glutamate (R01214, EC 2.6.1.42). Catalysed by branched-chain amino acid aminotransferase: N6H18_08440, N6H18_10600.
(6) New starting compound: 2-Oxobutanoate <=> (S)-2-Aceto-2-hydroxybutanoate. Pyruvate + 2-Oxobutanoate <=> (S)-2-Aceto-2-hydroxybutanoate + CO2 (R08648, EC 2.2.1.6). Catalysed by acetolactate synthase I/II/III large subunit: ilvB; acetolactate synthase I/III small subunit: ilvN.
(7) (S)-2-Aceto-2-hydroxybutanoate <=> (R)-3-Hydroxy-3-methyl-2-oxopentanoate (R05069, EC 1.1.1.86). Catalysed by ketol-acid reductoisomerase: ilvC.
(8) (R)-3-Hydroxy-3-methyl-2-oxopentanoate <=> (R)-2,3-Dihydroxy-3-methylpentanoate. (R)-2,3-Dihydroxy-3-methylpentanoate + NADP+ <=> (R)-3-Hydroxy-3-methyl-2-oxopentanoate + NADPH + H+ (R05068, EC 1.1.1.86). Catalysed by ketol-acid reductoisomerase: ilvC.
(9) (R)-2,3-Dihydroxy-3-methylpentanoate <=> (S)-3-Methyl-2-oxopentanoic acid. (R)-2,3-Dihydroxy-3-methylpentanoate <=> (S)-3-Methyl-2-oxopentanoic acid + H2O (R05070, EC 4.2.1.9). Catalysed by dihydroxy-acid dehydratase: ilvD.
(10) (S)-3-Methyl-2-oxopentanoic acid <=> L-Isoleucine. L-Isoleucine + 2-Oxoglutarate <=> (S)-3-Methyl-2-oxopentanoic acid + L-Glutamate (R02199, EC 2.6.1.42). Catalysed by branched-chain amino acid aminotransferase: N6H18_08440, N6H18_10600.

[Histidine biosynthesis, PRPP => histidine (module M00026, complete in this genome)]
(1) 5-Phospho-alpha-D-ribose 1-diphosphate <=> 1-(5-Phospho-D-ribosyl)-ATP. 1-(5-Phospho-D-ribosyl)-ATP + Diphosphate <=> ATP + 5-Phospho-alpha-D-ribose 1-diphosphate (R01071, EC 2.4.2.17). Catalysed by ATP phosphoribosyltransferase: hisG (N6H18_04400).
(2) 1-(5-Phospho-D-ribosyl)-ATP <=> Phosphoribosyl-AMP. 1-(5-Phospho-D-ribosyl)-ATP + H2O <=> Phosphoribosyl-AMP + Diphosphate (R04035, EC 3.6.1.31). Catalysed by phosphoribosyl-AMP cyclohydrolase / phosphoribosyl-ATP pyrophosphohydrolase: hisIE (N6H18_04435).
(3) Phosphoribosyl-AMP <=> 5-(5-Phospho-D-ribosylaminoformimino)-1-(5-phosphoribosyl)-imidazole-4-carboxamide. Phosphoribosyl-AMP + H2O <=> 5-(5-Phospho-D-ribosylaminoformimino)-1-(5-phosphoribosyl)-imidazole-4-carboxamide (R04037, EC 3.5.4.19). Catalysed by phosphoribosyl-AMP cyclohydrolase / phosphoribosyl-ATP pyrophosphohydrolase: hisIE.
(4) 5-(5-Phospho-D-ribosylaminoformimino)-1-(5-phosphoribosyl)-imidazole-4-carboxamide <=> N-(5'-Phospho-D-1'-ribulosylformimino)-5-amino-1-(5''-phospho-D-ribosyl)-4-imidazolecarboxamide (R04640, EC 5.3.1.16). Catalysed by phosphoribosylformimino-5-aminoimidazole carboxamide ribotide isomerase: hisA (N6H18_04425), N6H18_06625.
(5) N-(5'-Phospho-D-1'-ribulosylformimino)-5-amino-1-(5''-phospho-D-ribosyl)-4-imidazolecarboxamide <=> D-erythro-1-(Imidazol-4-yl)glycerol 3-phosphate. N-(5'-Phospho-D-1'-ribulosylformimino)-5-amino-1-(5''-phospho-D-ribosyl)-4-imidazolecarboxamide + L-Glutamine <=> D-erythro-1-(Imidazol-4-yl)glycerol 3-phosphate + 1-(5'-Phosphoribosyl)-5-amino-4-imidazolecarboxamide + L-Glutamate (R04558, EC 4.3.2.10). Catalysed by imidazole glycerol-phosphate synthase subunit HisF: hisF (N6H18_04430); imidazole glycerol-phosphate synthase subunit HisH: hisH (N6H18_04420).
(6) D-erythro-1-(Imidazol-4-yl)glycerol 3-phosphate <=> 3-(Imidazol-4-yl)-2-oxopropyl phosphate. D-erythro-1-(Imidazol-4-yl)glycerol 3-phosphate <=> 3-(Imidazol-4-yl)-2-oxopropyl phosphate + H2O (R03457, EC 4.2.1.19). Catalysed by imidazoleglycerol-phosphate dehydratase / histidinol-phosphatase: hisB (N6H18_04415).
(7) 3-(Imidazol-4-yl)-2-oxopropyl phosphate <=> L-Histidinol phosphate. L-Histidinol phosphate + 2-Oxoglutarate <=> 3-(Imidazol-4-yl)-2-oxopropyl phosphate + L-Glutamate (R03243, EC 2.6.1.9). Catalysed by histidinol-phosphate aminotransferase: hisC (N6H18_04410).
(8) L-Histidinol phosphate <=> L-Histidinol. L-Histidinol phosphate + H2O <=> L-Histidinol + Orthophosphate (R03013, EC 3.1.3.15). Catalysed by imidazoleglycerol-phosphate dehydratase / histidinol-phosphatase: hisB.
(9) L-Histidinol <=> L-Histidinal. L-Histidinol + NAD+ <=> L-Histidinal + NADH + H+ (R03012, EC 1.1.1.23). Catalysed by histidinol dehydrogenase: hisD (N6H18_04405).
(10) L-Histidinal <=> L-Histidine. L-Histidinal + H2O + NAD+ <=> L-Histidine + NADH + H+ (R01163, EC 1.1.1.23). Catalysed by histidinol dehydrogenase: hisD.

[C5 isoprenoid biosynthesis, non-mevalonate pathway (module M00096, complete in this genome)]
(1) D-Glyceraldehyde 3-phosphate + Pyruvate <=> 1-Deoxy-D-xylulose 5-phosphate. Pyruvate + D-Glyceraldehyde 3-phosphate <=> 1-Deoxy-D-xylulose 5-phosphate + CO2 (R05636, EC 2.2.1.7). Catalysed by 1-deoxy-D-xylulose-5-phosphate synthase: dxs (N6H18_06185).
(2) 1-Deoxy-D-xylulose 5-phosphate <=> 2-C-Methyl-D-erythritol 4-phosphate. 2-C-Methyl-D-erythritol 4-phosphate + NADP+ <=> 1-Deoxy-D-xylulose 5-phosphate + NADPH + H+ (R05688, EC 1.1.1.267). Catalysed by 1-deoxy-D-xylulose-5-phosphate reductoisomerase: N6H18_01090.
(3) 2-C-Methyl-D-erythritol 4-phosphate <=> 4-(Cytidine 5'-diphospho)-2-C-methyl-D-erythritol. 2-C-Methyl-D-erythritol 4-phosphate + CTP <=> 4-(Cytidine 5'-diphospho)-2-C-methyl-D-erythritol + Diphosphate (R05633, EC 2.7.7.60). Catalysed by 2-C-methyl-D-erythritol 4-phosphate cytidylyltransferase: N6H18_12525.
(4) 4-(Cytidine 5'-diphospho)-2-C-methyl-D-erythritol <=> 2-Phospho-4-(cytidine 5'-diphospho)-2-C-methyl-D-erythritol. 4-(Cytidine 5'-diphospho)-2-C-methyl-D-erythritol + ATP <=> 2-Phospho-4-(cytidine 5'-diphospho)-2-C-methyl-D-erythritol + ADP (R05634, EC 2.7.1.148). Catalysed by 4-diphosphocytidyl-2-C-methyl-D-erythritol kinase: ispE (N6H18_09775).
(5) 2-Phospho-4-(cytidine 5'-diphospho)-2-C-methyl-D-erythritol <=> 2-C-Methyl-D-erythritol 2,4-cyclodiphosphate. 2-Phospho-4-(cytidine 5'-diphospho)-2-C-methyl-D-erythritol <=> 2-C-Methyl-D-erythritol 2,4-cyclodiphosphate + CMP (R05637, EC 4.6.1.12). Catalysed by 2-C-methyl-D-erythritol 2,4-cyclodiphosphate synthase: ispF (N6H18_05025).
(6) 2-C-Methyl-D-erythritol 2,4-cyclodiphosphate <=> 1-Hydroxy-2-methyl-2-butenyl 4-diphosphate. 2-C-Methyl-D-erythritol 2,4-cyclodiphosphate + 2 Reduced ferredoxin <=> 1-Hydroxy-2-methyl-2-butenyl 4-diphosphate + H2O + 2 Oxidized ferredoxin (R08689, EC 1.17.7.1). Catalysed by (E)-4-hydroxy-3-methylbut-2-enyl-diphosphate synthase: ispG (N6H18_02700). Alternatively: 1-Hydroxy-2-methyl-2-butenyl 4-diphosphate + H2O + Oxidized flavodoxin <=> 2-C-Methyl-D-erythritol 2,4-cyclodiphosphate + Reduced flavodoxin (R10859, EC 1.17.7.3). Catalysed by (E)-4-hydroxy-3-methylbut-2-enyl-diphosphate synthase: ispG.
(7) 1-Hydroxy-2-methyl-2-butenyl 4-diphosphate <=> Isopentenyl diphosphate. 1-Hydroxy-2-methyl-2-butenyl 4-diphosphate + 2 Reduced ferredoxin + 2 H+ <=> Isopentenyl diphosphate + 2 Oxidized ferredoxin + H2O (R05884, EC 1.17.7.4). Catalysed by 4-hydroxy-3-methylbut-2-en-1-yl diphosphate reductase: N6H18_06020.
(8) Isopentenyl diphosphate <=> Dimethylallyl diphosphate (R01123, EC 5.3.3.2). Catalysed by isopentenyl-diphosphate Delta-isomerase: idi (N6H18_17480).

[Lysine biosynthesis, DAP aminotransferase pathway, aspartate => lysine (module M00527, complete in this genome)]
(1) L-Aspartate <=> 4-Phospho-L-aspartate. ATP + L-Aspartate <=> ADP + 4-Phospho-L-aspartate (R00480, EC 2.7.2.4). Catalysed by aspartate kinase: N6H18_03215; bifunctional aspartokinase / homoserine dehydrogenase 1: thrA (N6H18_08470).
(2) 4-Phospho-L-aspartate <=> L-Aspartate 4-semialdehyde. L-Aspartate 4-semialdehyde + Orthophosphate + NADP+ <=> 4-Phospho-L-aspartate + NADPH + H+ (R02291, EC 1.2.1.11). Catalysed by aspartate-semialdehyde dehydrogenase: N6H18_05305.
(3) L-Aspartate 4-semialdehyde <=> (2S,4S)-4-Hydroxy-2,3,4,5-tetrahydrodipicolinate. L-Aspartate 4-semialdehyde + Pyruvate <=> (2S,4S)-4-Hydroxy-2,3,4,5-tetrahydrodipicolinate + H2O (R10147, EC 4.3.3.7). Catalysed by 4-hydroxy-tetrahydrodipicolinate synthase: dapA (N6H18_16295).
(4) (2S,4S)-4-Hydroxy-2,3,4,5-tetrahydrodipicolinate <=> 2,3,4,5-Tetrahydrodipicolinate. 2,3,4,5-Tetrahydrodipicolinate + NAD+ + H2O <=> (2S,4S)-4-Hydroxy-2,3,4,5-tetrahydrodipicolinate + NADH + H+ (R04198, EC 1.17.1.8). Catalysed by 4-hydroxy-tetrahydrodipicolinate reductase: dapB (N6H18_15320). Alternatively: 2,3,4,5-Tetrahydrodipicolinate + NADP+ + H2O <=> (2S,4S)-4-Hydroxy-2,3,4,5-tetrahydrodipicolinate + NADPH + H+ (R04199, EC 1.17.1.8). Catalysed by 4-hydroxy-tetrahydrodipicolinate reductase: dapB.
(5) 2,3,4,5-Tetrahydrodipicolinate <=> LL-2,6-Diaminoheptanedioate. LL-2,6-Diaminoheptanedioate + 2-Oxoglutarate <=> 2,3,4,5-Tetrahydrodipicolinate + L-Glutamate + H2O (R07613, EC 2.6.1.83). Catalysed by LL-diaminopimelate aminotransferase: N6H18_14795.
(6) LL-2,6-Diaminoheptanedioate <=> meso-2,6-Diaminoheptanedioate (R02735, EC 5.1.1.7). Catalysed by diaminopimelate epimerase: dapF (N6H18_04045).
(7) meso-2,6-Diaminoheptanedioate <=> L-Lysine. meso-2,6-Diaminoheptanedioate <=> L-Lysine + CO2 (R00451, EC 4.1.1.20). Catalysed by diaminopimelate decarboxylase: lysA (N6H18_02835).

[Tryptophan biosynthesis, chorismate => tryptophan (module M00023, complete in this genome)]
(1) Chorismate <=> Anthranilate. Chorismate + Ammonia <=> Anthranilate + Pyruvate + H2O (R00985, EC 4.1.3.27). Catalysed by anthranilate synthase component I: N6H18_16020; anthranilate synthase component II: N6H18_16015. Alternatively: Chorismate + L-Glutamine <=> Anthranilate + Pyruvate + L-Glutamate (R00986, EC 4.1.3.27). Catalysed by anthranilate synthase component I: N6H18_16020; anthranilate synthase component II: N6H18_16015.
(2) Anthranilate <=> N-(5-Phospho-D-ribosyl)anthranilate. N-(5-Phospho-D-ribosyl)anthranilate + Diphosphate <=> Anthranilate + 5-Phospho-alpha-D-ribose 1-diphosphate (R01073, EC 2.4.2.18). Catalysed by anthranilate phosphoribosyltransferase: trpD (N6H18_16010).
(3) N-(5-Phospho-D-ribosyl)anthranilate <=> 1-(2-Carboxyphenylamino)-1-deoxy-D-ribulose 5-phosphate (R03509, EC 5.3.1.24). Catalysed by phosphoribosylanthranilate isomerase: N6H18_16000.
(4) 1-(2-Carboxyphenylamino)-1-deoxy-D-ribulose 5-phosphate <=> Indoleglycerol phosphate. 1-(2-Carboxyphenylamino)-1-deoxy-D-ribulose 5-phosphate <=> Indoleglycerol phosphate + CO2 + H2O (R03508, EC 4.1.1.48). Catalysed by indole-3-glycerol phosphate synthase: trpC (N6H18_16005).
(5) Indoleglycerol phosphate <=> L-Tryptophan. L-Serine + Indoleglycerol phosphate <=> L-Tryptophan + D-Glyceraldehyde 3-phosphate + H2O (R02722, EC 4.2.1.20). Catalysed by tryptophan synthase alpha chain: trpA (N6H18_15990); tryptophan synthase beta chain: trpB (N6H18_15995).

[Threonine biosynthesis, aspartate => homoserine => threonine (module M00018, complete in this genome)]
(1) L-Aspartate <=> 4-Phospho-L-aspartate. Reaction R00480 (N6H18_03215, thrA), as in step 1 of module M00527.
(2) 4-Phospho-L-aspartate <=> L-Aspartate 4-semialdehyde. Reaction R02291 (N6H18_05305), as in step 2 of module M00527.
(3) L-Aspartate 4-semialdehyde <=> L-Homoserine. L-Homoserine + NAD+ <=> L-Aspartate 4-semialdehyde + NADH + H+ (R01773, EC 1.1.1.3). Catalysed by bifunctional aspartokinase / homoserine dehydrogenase 1: thrA. Alternatively: L-Homoserine + NADP+ <=> L-Aspartate 4-semialdehyde + NADPH + H+ (R01775, EC 1.1.1.3). Catalysed by bifunctional aspartokinase / homoserine dehydrogenase 1: thrA.
(4) L-Homoserine <=> O-Phospho-L-homoserine. ATP + L-Homoserine <=> ADP + O-Phospho-L-homoserine (R01771, EC 2.7.1.39). Catalysed by homoserine kinase: N6H18_08475.
(5) O-Phospho-L-homoserine <=> L-Threonine. O-Phospho-L-homoserine + H2O <=> L-Threonine + Orthophosphate (R01466, EC 4.2.3.1). Catalysed by threonine synthase: thrC (N6H18_08480), N6H18_15635.

[Leucine biosynthesis, 2-oxoisovalerate => 2-oxoisocaproate (module M00432, complete in this genome)]
(1) 3-Methyl-2-oxobutanoic acid + Acetyl-CoA <=> alpha-Isopropylmalate. alpha-Isopropylmalate + CoA <=> Acetyl-CoA + 3-Methyl-2-oxobutanoic acid + H2O (R01213, EC 2.3.3.13). Catalysed by 2-isopropylmalate synthase: N6H18_08430.
(2) alpha-Isopropylmalate <=> (2R,3S)-3-Isopropylmalate. alpha-Isopropylmalate <=> 2-Isopropylmaleate + H2O (R03968, EC 4.2.1.33). Catalysed by 3-isopropylmalate/(R)-2-methylmalate dehydratase large subunit: leuC (N6H18_14880); 3-isopropylmalate/(R)-2-methylmalate dehydratase small subunit: leuD (N6H18_14870). Then: (2R,3S)-3-Isopropylmalate <=> 2-Isopropylmaleate + H2O (R04001, EC 4.2.1.33). Catalysed by 3-isopropylmalate/(R)-2-methylmalate dehydratase large subunit: leuC; 3-isopropylmalate/(R)-2-methylmalate dehydratase small subunit: leuD.
(3) (2R,3S)-3-Isopropylmalate => 4-Methyl-2-oxopentanoate. (2R,3S)-3-Isopropylmalate + NAD+ <=> (2S)-2-Isopropyl-3-oxosuccinate + NADH + H+ (R04426, EC 1.1.1.85). Catalysed by 3-isopropylmalate dehydrogenase: leuB (N6H18_14860). Then: 4-Methyl-2-oxopentanoate + CO2 <=> (2S)-2-Isopropyl-3-oxosuccinate (R01652). Non-enzymatic.

[dTDP-L-Rha biosynthesis, Glc-1P => dTDP-L-Rha (module M00793, complete in this genome)]
(1) D-Glucose 1-phosphate <=> dTDP-glucose. dTTP + D-Glucose 1-phosphate <=> Diphosphate + dTDP-glucose (R02328, EC 2.7.7.24). Catalysed by glucose-1-phosphate thymidylyltransferase: rfbA (N6H18_06310).
(2) dTDP-glucose <=> dTDP-4-oxo-6-deoxy-D-glucose. dTDP-glucose <=> dTDP-4-oxo-6-deoxy-D-glucose + H2O (R06513, EC 4.2.1.46). Catalysed by dTDP-glucose 4,6-dehydratase: N6H18_06300, rfbB (N6H18_09345).
(3) dTDP-4-oxo-6-deoxy-D-glucose <=> dTDP-4-dehydro-beta-L-rhamnose (R06514, EC 5.1.3.13). Catalysed by dTDP-4-dehydrorhamnose 3,5-epimerase: N6H18_03095, rfbC (N6H18_06305).
(4) dTDP-4-dehydro-beta-L-rhamnose <=> dTDP-L-rhamnose. dTDP-L-rhamnose + NADP+ <=> dTDP-4-dehydro-beta-L-rhamnose + NADPH + H+ (R02777, EC 1.1.1.133). Catalysed by dTDP-4-dehydrorhamnose reductase: N6H18_06720.

[C10-C20 isoprenoid biosynthesis, bacteria (module M00364, complete in this genome)]
(1) Dimethylallyl diphosphate + Isopentenyl diphosphate <=> Geranyl diphosphate. Dimethylallyl diphosphate + Isopentenyl diphosphate <=> Diphosphate + Geranyl diphosphate (R01658, EC 2.5.1.1). Catalysed by geranylgeranyl diphosphate synthase, type II: N6H18_06135.
(2) Geranyl diphosphate + Isopentenyl diphosphate <=> trans,trans-Farnesyl diphosphate. Geranyl diphosphate + Isopentenyl diphosphate <=> Diphosphate + trans,trans-Farnesyl diphosphate (R02003, EC 2.5.1.10). Catalysed by geranylgeranyl diphosphate synthase, type II: N6H18_06135.
(3) trans,trans-Farnesyl diphosphate + Isopentenyl diphosphate <=> Geranylgeranyl diphosphate. trans,trans-Farnesyl diphosphate + Isopentenyl diphosphate <=> Diphosphate + Geranylgeranyl diphosphate (R02061, EC 2.5.1.29). Catalysed by geranylgeranyl diphosphate synthase, type II: N6H18_06135.

[Heme biosynthesis, plants and bacteria, glutamate => heme (module M00121, partly present)]
(1) L-Glutamate <=> L-Glutamyl-tRNA(Glu). tRNA(Glu) + L-Glutamate + ATP <=> L-Glutamyl-tRNA(Glu) + Diphosphate + AMP (R05578, EC 6.1.1.17). Catalysed by glutamyl-tRNA synthetase: gltX (N6H18_03855).
(2) L-Glutamyl-tRNA(Glu) <=> (S)-4-Amino-5-oxopentanoate. Reaction R04109. No gene is listed for this step.
(3) (S)-4-Amino-5-oxopentanoate <=> 5-Aminolevulinate. 5-Aminolevulinate <=> (S)-4-Amino-5-oxopentanoate (R02272, EC 5.4.3.8). Catalysed by glutamate-1-semialdehyde 2,1-aminomutase: hemL (N6H18_13080).
(4) 5-Aminolevulinate <=> Porphobilinogen. 2 5-Aminolevulinate <=> Porphobilinogen + 2 H2O (R00036, EC 4.2.1.24). Catalysed by porphobilinogen synthase: hemB (N6H18_06945).
(5) Porphobilinogen <=> Hydroxymethylbilane. 4 Porphobilinogen + H2O <=> Hydroxymethylbilane + 4 Ammonia (R00084, EC 2.5.1.61). Catalysed by hydroxymethylbilane synthase: hemC (N6H18_05165).
(6) Hydroxymethylbilane <=> Uroporphyrinogen III. Hydroxymethylbilane <=> Uroporphyrinogen III + H2O (R03165, EC 4.2.1.75). Catalysed by uroporphyrinogen-III synthase: N6H18_07280.
(7) Uroporphyrinogen III <=> Coproporphyrinogen III. Uroporphyrinogen III <=> Coproporphyrinogen III + 4 CO2 (R03197, EC 4.1.1.37). Catalysed by uroporphyrinogen decarboxylase: hemE (N6H18_18275).
(8) Coproporphyrinogen III <=> Protoporphyrinogen IX. Coproporphyrinogen III + Oxygen <=> Protoporphyrinogen IX + 2 CO2 + 2 H2O (R03220, EC 1.3.3.3). Catalysed by coproporphyrinogen III oxidase: hemF (N6H18_09785). Alternatively: Coproporphyrinogen III + 2 S-Adenosyl-L-methionine <=> Protoporphyrinogen IX + 2 CO2 + 2 L-Methionine + 2 5'-Deoxyadenosine (R06895, EC 1.3.98.3). Catalysed by oxygen-independent coproporphyrinogen III oxidase: hemN (N6H18_13815).
(9) Protoporphyrinogen IX => Protoporphyrin. Protoporphyrinogen IX + 3 Acceptor <=> Protoporphyrin + 3 Reduced acceptor (R12605, EC 1.3.99.-). Catalysed by protoporphyrinogen IX oxidase: N6H18_11015.
(10) Protoporphyrin <=> Heme. Protoporphyrin + Fe2+ <=> Heme + 2 H+ (R00310, EC 4.98.1.1). Catalysed by protoporphyrin/coproporphyrin ferrochelatase: hemH (N6H18_04600).

[Riboflavin biosynthesis, plants and bacteria, GTP => riboflavin/FMN/FAD (module M00125, partly present)]
(1) GTP <=> 2,5-Diamino-6-(5-phospho-D-ribosylamino)pyrimidin-4(3H)-one. GTP + 4 H2O <=> Formate + 2,5-Diamino-6-(5-phospho-D-ribosylamino)pyrimidin-4(3H)-one + 2 Orthophosphate (R00425, EC 3.5.4.25). Catalysed by 3,4-dihydroxy 2-butanone 4-phosphate synthase / GTP cyclohydrolase II: N6H18_13900.
(2) 2,5-Diamino-6-(5-phospho-D-ribosylamino)pyrimidin-4(3H)-one <=> 5-Amino-6-(5'-phosphoribosylamino)uracil. 2,5-Diamino-6-(5-phospho-D-ribosylamino)pyrimidin-4(3H)-one + H2O <=> 5-Amino-6-(5'-phosphoribosylamino)uracil + Ammonia (R03459, EC 3.5.4.26). Catalysed by diaminohydroxyphosphoribosylaminopyrimidine deaminase / 5-amino-6-(5-phosphoribosylamino)uracil reductase: ribD (N6H18_09210).
(3) 5-Amino-6-(5'-phosphoribosylamino)uracil <=> 5-Amino-6-(5'-phospho-D-ribitylamino)uracil. 5-Amino-6-(5'-phospho-D-ribitylamino)uracil + NADP+ <=> 5-Amino-6-(5'-phosphoribosylamino)uracil + NADPH + H+ (R03458, EC 1.1.1.193). Catalysed by diaminohydroxyphosphoribosylaminopyrimidine deaminase / 5-amino-6-(5-phosphoribosylamino)uracil reductase: ribD.
(4) 5-Amino-6-(5'-phospho-D-ribitylamino)uracil <=> 5-Amino-6-(1-D-ribitylamino)uracil. Reaction R07280. No gene is listed for this step.
(5) New starting compound: D-Ribulose 5-phosphate <=> L-3,4-Dihydroxybutan-2-one 4-phosphate. D-Ribulose 5-phosphate <=> L-3,4-Dihydroxybutan-2-one 4-phosphate + Formate (R07281, EC 4.1.99.12). Catalysed by 3,4-dihydroxy 2-butanone 4-phosphate synthase / GTP cyclohydrolase II: N6H18_13900.
(6) 5-Amino-6-(1-D-ribitylamino)uracil + L-3,4-Dihydroxybutan-2-one 4-phosphate <=> 6,7-Dimethyl-8-(D-ribityl)lumazine. 5-Amino-6-(1-D-ribitylamino)uracil + L-3,4-Dihydroxybutan-2-one 4-phosphate <=> 6,7-Dimethyl-8-(D-ribityl)lumazine + 2 H2O + Orthophosphate (R04457, EC 2.5.1.78). Catalysed by 6,7-dimethyl-8-ribityllumazine synthase: ribH (N6H18_04895).
(7) 6,7-Dimethyl-8-(D-ribityl)lumazine <=> Riboflavin. 2 6,7-Dimethyl-8-(D-ribityl)lumazine <=> Riboflavin + 5-Amino-6-(1-D-ribitylamino)uracil (R00066, EC 2.5.1.9). Catalysed by riboflavin synthase: N6H18_16155.
(8) Riboflavin <=> FMN. ATP + Riboflavin <=> ADP + FMN (R00549, EC 2.7.1.26). Catalysed by riboflavin kinase / FMN adenylyltransferase: N6H18_07810.
(9) FMN <=> FAD. ATP + FMN <=> Diphosphate + FAD (R00161, EC 2.7.7.2). Catalysed by riboflavin kinase / FMN adenylyltransferase: N6H18_07810.

[Menaquinone biosynthesis, chorismate (+ polyprenyl-PP) => menaquinol (module M00116, partly present)]
(1) Chorismate <=> Isochorismate. Reaction R01717. No gene is listed for this step.
(2) Isochorismate <=> 2-Succinyl-5-enolpyruvyl-6-hydroxy-3-cyclohexene-1-carboxylate. Reaction R08165. No gene is listed for this step.
(3) 2-Succinyl-5-enolpyruvyl-6-hydroxy-3-cyclohexene-1-carboxylate <=> (1R,6R)-6-Hydroxy-2-succinylcyclohexa-2,4-diene-1-carboxylate. Reaction R08166. No gene is listed for this step.
(4) (1R,6R)-6-Hydroxy-2-succinylcyclohexa-2,4-diene-1-carboxylate <=> 2-Succinylbenzoate. 2-Succinylbenzoate + H2O <=> (1R,6R)-6-Hydroxy-2-succinylcyclohexa-2,4-diene-1-carboxylate (R04031, EC 4.2.1.113). Catalysed by o-succinylbenzoate synthase: N6H18_08365.
(5) 2-Succinylbenzoate <=> 2-Succinylbenzoyl-CoA. Reaction R04030. No gene is listed for this step.
(6) 2-Succinylbenzoyl-CoA <=> 1,4-Dihydroxy-2-naphthoyl-CoA. 2-Succinylbenzoyl-CoA <=> 1,4-Dihydroxy-2-naphthoyl-CoA + H2O (R07263, EC 4.1.3.36). Catalysed by naphthoate synthase: menB (N6H18_14765).
(7) 1,4-Dihydroxy-2-naphthoyl-CoA <=> 1,4-Dihydroxy-2-naphthoate. 1,4-Dihydroxy-2-naphthoyl-CoA + H2O <=> 1,4-Dihydroxy-2-naphthoate + CoA (R07262, EC 3.1.2.28). Catalysed by 1,4-dihydroxy-2-naphthoyl-CoA hydrolase: N6H18_14750.
(8) 1,4-Dihydroxy-2-naphthoate + all-trans-Polyprenyl diphosphate <=> Demethylmenaquinol. all-trans-Polyprenyl diphosphate + 1,4-Dihydroxy-2-naphthoate <=> Demethylmenaquinol + Diphosphate + CO2 (R10757, EC 2.5.1.74). Catalysed by 1,4-dihydroxy-2-naphthoate polyprenyltransferase: N6H18_08905.
(9) Demethylmenaquinol <=> Menaquinol. Demethylmenaquinol + S-Adenosyl-L-methionine <=> Menaquinol + S-Adenosyl-L-homocysteine (R09736, EC 2.1.1.163). Catalysed by demethylmenaquinone methyltransferase / 2-methoxy-6-polyprenyl-1,4-benzoquinol methylase: ubiE (N6H18_03190).

[Glyoxylate cycle (module M00012, partly present)]
(1) Acetyl-CoA + Oxaloacetate <=> Citrate. Citrate + CoA <=> Acetyl-CoA + H2O + Oxaloacetate (R00351, EC 2.3.3.1). Catalysed by citrate synthase: N6H18_16255.
(2) Citrate <=> cis-Aconitate. Citrate <=> cis-Aconitate + H2O (R01325, EC 4.2.1.3). Catalysed by aconitate hydratase 2 / 2-methylisocitrate dehydratase: N6H18_09855; aconitate hydratase A / 2-methylisocitrate dehydratase: N6H18_09875.
(3) cis-Aconitate <=> Isocitrate. Isocitrate <=> cis-Aconitate + H2O (R01900, EC 4.2.1.3). Catalysed by aconitate hydratase 2 / 2-methylisocitrate dehydratase: N6H18_09855; aconitate hydratase A / 2-methylisocitrate dehydratase: N6H18_09875.
(4) Isocitrate <=> Glyoxylate. Reaction R00479. No gene is listed for this step.
(5) Acetyl-CoA + Glyoxylate => (S)-Malate. Reaction R00472 or R00473 then R10612. No gene is listed for this step.
(6) (S)-Malate <=> Oxaloacetate. (S)-Malate + NAD+ <=> Oxaloacetate + NADH + H+ (R00342, EC 1.1.1.37). Catalysed by malate dehydrogenase: mdh (N6H18_09725).

[Pantothenate biosynthesis, valine/L-aspartate => pantothenate (module M00119, partly present)]
(1) L-Valine <=> 3-Methyl-2-oxobutanoic acid. Reaction R01214 (N6H18_08440, N6H18_10600), as in step 5 of module M00019.
(2) 3-Methyl-2-oxobutanoic acid <=> 2-Dehydropantoate. 5,10-Methylenetetrahydrofolate + 3-Methyl-2-oxobutanoic acid + H2O <=> Tetrahydrofolate + 2-Dehydropantoate (R01226, EC 2.1.2.11). Catalysed by 3-methyl-2-oxobutanoate hydroxymethyltransferase: panB (N6H18_08725).
(3) 2-Dehydropantoate <=> (R)-Pantoate. Reaction R02472. No gene is listed for this step.
(4) New starting compound: L-Aspartate <=> beta-Alanine. L-Aspartate <=> beta-Alanine + CO2 (R00489, EC 4.1.1.11). Catalysed by aspartate 1-decarboxylase: N6H18_04145.
(5) (R)-Pantoate + beta-Alanine <=> Pantothenate. ATP + (R)-Pantoate + beta-Alanine <=> AMP + Diphosphate + Pantothenate (R02473, EC 6.3.2.1). Catalysed by pantoate--beta-alanine ligase: panC (N6H18_03985).

[Ornithine-ammonia cycle (module M00978, partly present)]
(1) Ammonia <=> L-Glutamine. ATP + L-Glutamate + Ammonia <=> ADP + Orthophosphate + L-Glutamine (R00253, EC 6.3.1.2). Catalysed by glutamine synthetase: N6H18_03310, N6H18_04235.
(2) L-Glutamine <=> Carbamoyl phosphate. 2 ATP + L-Glutamine + HCO3- + H2O <=> 2 ADP + Orthophosphate + L-Glutamate + Carbamoyl phosphate (R00575, EC 6.3.5.5). Catalysed by carbamoyl-phosphate synthase large subunit: carB (N6H18_05100); carbamoyl-phosphate synthase small subunit: carA (N6H18_02295).
(3) Carbamoyl phosphate <=> L-Citrulline. Reaction R01398. No gene is listed for this step.
(4) L-Citrulline <=> N-(L-Arginino)succinate. ATP + L-Citrulline + L-Aspartate <=> AMP + Diphosphate + N-(L-Arginino)succinate (R01954, EC 6.3.4.5). Catalysed by argininosuccinate synthase: argG (N6H18_13305).
(5) N-(L-Arginino)succinate <=> L-Arginine. N-(L-Arginino)succinate <=> Fumarate + L-Arginine (R01086, EC 4.3.2.1). Catalysed by argininosuccinate lyase: argH (N6H18_13340).
(6) L-Arginine <=> CO2 + Ammonia. Reaction R13308. No gene is listed for this step.

[Phenylalanine biosynthesis, chorismate => phenylpyruvate => phenylalanine (module M00024, partly present)]
(1) Chorismate <=> Prephenate (R01715, EC 5.4.99.5). Catalysed by chorismate mutase: N6H18_14785.
(2) Prephenate <=> Phenylpyruvate. Prephenate <=> Phenylpyruvate + H2O + CO2 (R01373, EC 4.2.1.51). Catalysed by prephenate dehydratase: N6H18_14800.
(3) Phenylpyruvate <=> L-Phenylalanine. L-Phenylalanine + 2-Oxoglutarate <=> Phenylpyruvate + L-Glutamate (R00694, EC 2.6.1.1, 2.6.1.9). Catalysed by aspartate aminotransferase: N6H18_18285; histidinol-phosphate aminotransferase: hisC.

[Zeaxanthin biosynthesis, lycopene => beta-carotene => zeaxanthin (module M01045, partly present)]
(1) Lycopene <=> gamma-Carotene. Reaction R05341. No gene is listed for this step.
(2) gamma-Carotene <=> beta-Carotene. Reaction R03824. No gene is listed for this step.
(3) beta-Carotene <=> beta-Cryptoxanthin. beta-Carotene + 2 Reduced ferredoxin + H+ + Oxygen <=> beta-Cryptoxanthin + 2 Oxidized ferredoxin + H2O (R07558, EC 1.14.15.24). Catalysed by beta-carotene 3-hydroxylase: N6H18_17485.
(4) beta-Cryptoxanthin <=> Zeaxanthin. beta-Cryptoxanthin + 2 Reduced ferredoxin + H+ + Oxygen <=> Zeaxanthin + 2 Oxidized ferredoxin + H2O (R07559, EC 1.14.15.24). Catalysed by beta-carotene 3-hydroxylase: N6H18_17485.

[Further reactions]
OPC8-CoA <=> trans-2-Enoyl-OPC8-CoA. OPC8-CoA + FAD <=> trans-2-Enoyl-OPC8-CoA + FADH2 (R07888, EC 1.3.3.6). Catalysed by acyl-CoA oxidase: N6H18_18185.
3-Oxo-OPC8-CoA <=> OPC6-CoA. OPC6-CoA + Acetyl-CoA <=> CoA + 3-Oxo-OPC8-CoA (R07891, EC 2.3.1.16). Catalysed by acetyl-CoA acyltransferase: N6H18_05565.
OPC6-CoA <=> trans-2-Enoyl-OPC6-CoA. OPC6-CoA + FAD <=> trans-2-Enoyl-OPC6-CoA + FADH2 (R07892, EC 1.3.3.6). Catalysed by acyl-CoA oxidase: N6H18_18185.
3-Oxo-OPC6-CoA <=> OPC4-CoA. OPC4-CoA + Acetyl-CoA <=> CoA + 3-Oxo-OPC6-CoA (R07895, EC 2.3.1.16). Catalysed by acetyl-CoA acyltransferase: N6H18_05565.
OPC4-CoA <=> trans-2-Enoyl-OPC4-CoA. OPC4-CoA + FAD <=> trans-2-Enoyl-OPC4-CoA + FADH2 (R07896, EC 1.3.3.6). Catalysed by acyl-CoA oxidase: N6H18_18185.
3-Oxo-OPC4-CoA <=> (+)-7-Isojasmonic acid CoA. (+)-7-Isojasmonic acid CoA + Acetyl-CoA <=> CoA + 3-Oxo-OPC4-CoA (R07899, EC 2.3.1.16). Catalysed by acetyl-CoA acyltransferase: N6H18_05565.
15-cis-Phytoene <=> all-trans-Phytofluene. 15-cis-Phytoene + Acceptor <=> all-trans-Phytofluene + Reduced acceptor (R09692, EC 1.3.99.28, 1.3.99.29, 1.3.99.31). Catalysed by phytoene desaturase: crtI (N6H18_17470).
all-trans-Phytofluene <=> all-trans-zeta-Carotene. all-trans-Phytofluene + Acceptor <=> all-trans-zeta-Carotene + Reduced acceptor (R04787, EC 1.3.99.28, 1.3.99.29, 1.3.99.31). Catalysed by phytoene desaturase: crtI.
all-trans-zeta-Carotene <=> all-trans-Neurosporene. all-trans-zeta-Carotene + Reduced acceptor + Oxygen <=> all-trans-Neurosporene + 2 H2O + Acceptor (R04798, EC 1.3.99.26, 1.3.99.28, 1.3.99.31). Catalysed by phytoene desaturase: crtI.
all-trans-Neurosporene <=> Lycopene. all-trans-Neurosporene + Reduced acceptor + Oxygen <=> Lycopene + Acceptor + 2 H2O (R04800, EC 1.3.99.26, 1.3.99.31). Catalysed by phytoene desaturase: crtI.
Acetyl-CoA <=> Acetoacetyl-CoA. 2 Acetyl-CoA <=> CoA + Acetoacetyl-CoA (R00238, EC 2.3.1.16, 2.3.1.9). Catalysed by acetyl-CoA C-acetyltransferase: N6H18_08420; acetyl-CoA acyltransferase: N6H18_05565.
Hydrogen peroxide <=> Oxygen. 2 Hydrogen peroxide <=> Oxygen + 2 H2O (R00009, EC 1.11.1.6). Catalysed by catalase: N6H18_15935.
Glycine <=> L-Serine. 5,10-Methylenetetrahydrofolate + Glycine + H2O <=> Tetrahydrofolate + L-Serine (R00945, EC 2.1.2.1). Catalysed by glycine hydroxymethyltransferase: N6H18_09325.
Glycine <=> Ammonia. Glycine + Tetrahydrofolate + NAD+ <=> 5,10-Methylenetetrahydrofolate + Ammonia + CO2 + NADH + H+ (R01221, EC 1.4.1.27). Catalysed by glycine cleavage system P protein (glycine dehydrogenase): gcvP (N6H18_09410); dihydrolipoyl dehydrogenase: lpdA (N6H18_04085), lpdA (N6H18_09060), N6H18_13055; glycine cleavage system T protein (aminomethyltransferase): gcvT (N6H18_03680); glycine cleavage system H protein: gcvH (N6H18_04755).
2-Methoxy-6-all-trans-polyprenyl-1,4-benzoquinol <=> 5-Methoxy-2-methyl-3-(all-trans-polyprenyl)benzene-1,4-diol. S-Adenosyl-L-methionine + 2-Methoxy-6-all-trans-polyprenyl-1,4-benzoquinol <=> S-Adenosyl-L-homocysteine + 5-Methoxy-2-methyl-3-(all-trans-polyprenyl)benzene-1,4-diol (R09737, EC 2.1.1.201). Catalysed by demethylmenaquinone methyltransferase / 2-methoxy-6-polyprenyl-1,4-benzoquinol methylase: ubiE.
D-Fructose 6-phosphate <=> D-Mannose 6-phosphate. D-Mannose 6-phosphate <=> D-Fructose 6-phosphate (R00772, EC 5.3.1.8). Catalysed by mannose-6-phosphate isomerase: N6H18_09600.
D-Mannose 6-phosphate <=> D-Mannose 1-phosphate (R01818, EC 5.4.2.8). Catalysed by phosphomannomutase: glmM (N6H18_05045).
D-Mannose 1-phosphate <=> GDP-mannose. GTP + D-Mannose 1-phosphate <=> Diphosphate + GDP-mannose (R00885, EC 2.7.7.13). Catalysed by mannose-1-phosphate guanylyltransferase: N6H18_04480.
Uroporphyrinogen III <=> Precorrin 2. 2 S-Adenosyl-L-methionine + Uroporphyrinogen III <=> 2 S-Adenosyl-L-homocysteine + Precorrin 2 (R03194, EC 2.1.1.107). Catalysed by uroporphyrin-III C-methyltransferase: cobA (N6H18_05070).
Anthraniloyl-CoA <=> 2-Methylquinolin-4-ol. Anthraniloyl-CoA + 2 Malonyl-CoA <=> 2-Methylquinolin-4-ol + 3 CO2 + 3 CoA (R12049, EC 2.3.1.-). Catalysed by acyl carrier protein: N6H18_00930, N6H18_10405, N6H18_10435, N6H18_13125.
Indoleglycerol phosphate <=> Indole. Indoleglycerol phosphate <=> Indole + D-Glyceraldehyde 3-phosphate (R02340, EC 4.2.1.20). Catalysed by tryptophan synthase alpha chain: trpA; tryptophan synthase beta chain: trpB.
L-Methionine <=> S-Adenosyl-L-methionine. Orthophosphate + Diphosphate + S-Adenosyl-L-methionine <=> ATP + L-Methionine + H2O (R00177, EC 2.5.1.6). Catalysed by S-adenosylmethionine synthetase: metK (N6H18_06975).
2-Dehydro-3-deoxy-D-arabino-heptonate 7-phosphate <=> 3-Dehydroquinate. 2-Dehydro-3-deoxy-D-arabino-heptonate 7-phosphate <=> 3-Dehydroquinate + Orthophosphate (R03083, EC 4.2.3.4). Catalysed by 3-dehydroquinate synthase: aroB (N6H18_10580).
3-Dehydroquinate <=> 3-Dehydroshikimate. 3-Dehydroquinate <=> 3-Dehydroshikimate + H2O (R03084, EC 4.2.1.10). Catalysed by 3-dehydroquinate dehydratase II: aroQ (N6H18_08590).
Shikimate 3-phosphate <=> 5-O-(1-Carboxyvinyl)-3-phosphoshikimate. Phosphoenolpyruvate + Shikimate 3-phosphate <=> Orthophosphate + 5-O-(1-Carboxyvinyl)-3-phosphoshikimate (R03460, EC 2.5.1.19). Catalysed by 3-phosphoshikimate 1-carboxyvinyltransferase: N6H18_10570.
5-O-(1-Carboxyvinyl)-3-phosphoshikimate <=> Chorismate. 5-O-(1-Carboxyvinyl)-3-phosphoshikimate <=> Chorismate + Orthophosphate (R01714, EC 4.2.3.5). Catalysed by chorismate synthase: aroC (N6H18_06570).
O-Phospho-L-serine <=> N-[(2S)-2-Amino-2-carboxyethyl]-L-glutamate. O-Phospho-L-serine + L-Glutamate <=> N-[(2S)-2-Amino-2-carboxyethyl]-L-glutamate + Orthophosphate (R11705, EC 2.5.1.140). Catalysed by N-(2-amino-2-carboxyethyl)-L-glutamate synthase: sbnA (N6H18_03490).
ADP-glucose <=> Amylose. ADP-glucose + Amylose <=> ADP + Amylose (R02421, EC 2.4.1.21). Catalysed by starch synthase: N6H18_03980.
Amylose <=> Starch (R02110, EC 2.4.1.18). Catalysed by 1,4-alpha-glucan branching enzyme: N6H18_08970.
L-Serine <=> O-Acetyl-L-serine. L-Serine + Acetyl-CoA <=> O-Acetyl-L-serine + CoA (R00586, EC 2.3.1.30). Catalysed by serine O-acetyltransferase: N6H18_12480.
alpha-Carotene <=> Zeinoxanthin. alpha-Carotene + 2 Reduced ferredoxin + H+ + Oxygen <=> Zeinoxanthin + 2 Oxidized ferredoxin + H2O (R07530, EC 1.14.15.24). Catalysed by beta-carotene 3-hydroxylase: N6H18_17485.
